Terpenoid backbone biosynthesis in Collinsella bouchesdurhonensis (metagenomic species pangenome msp_0970)
Subsystem of Gut microbiome atlas model msp_0970, a genome-scale metabolic model of Collinsella bouchesdurhonensis (metagenomic species pangenome msp_0970). It holds 16 reactions.
The model file names no subsystems; reactions are grouped by the subsystem or pathway that their identifiers have in BiGG, VMH, KEGG or MetaCyc, so a group may be only a fragment of its pathway.

1. (R)-Mevalonate:NADP+ oxidoreductase (CoA acylating), EC 1.1.1.34
   2 NADP + CoA + Mevalonic acid <=> 2 NADPH + 2 H+ + HMG-CoA  (cytosol)

2. ATP:(R)-5-phosphomevalonate phosphotransferase, EC 2.7.4.2
   ATP + 5-phosphomevalonate <=> ADP + 5-diphosphomevalonate  (cytosol)

3. ATP:(R)-5-diphosphomevalonate carboxy-lyase (dehydrating), EC 4.1.1.33
   ATP + 5-diphosphomevalonate => ADP + Phosphate + CO2 + Isopentenyldiphosphate  (cytosol)

4. Isopentenyl-diphosphate delta3-delta2-isomerase, EC 5.3.3.2
   Isopentenyldiphosphate <=> DMAPP  (cytosol)

5. Dimethylallyl-diphosphate:isopentenyl-diphosphate, EC 2.5.1.1, 2.5.1.10, 2.5.1.29
   Isopentenyldiphosphate + DMAPP => PPi + Geranyldiphosphate  (cytosol)

6. Geranyl-diphosphate:isopentenyl-diphosphate geranyltrans-transferase, EC 2.5.1.1, 2.5.1.10, 2.5.1.29
   Isopentenyldiphosphate + Geranyldiphosphate => PPi + Farnesyldiphosphate  (cytosol)

7. trans,trans-Farnesyl-diphosphate:isopentenyl-diphosphate, EC 2.5.1.29
   Isopentenyldiphosphate + Farnesyldiphosphate => PPi + Geranylgeranyl diphosphate  (cytosol)

8. decaprenyl synthase, EC 2.5.1.91
   7 Isopentenyldiphosphate + Farnesyldiphosphate => 7 PPi + all trans Decaprenyl diphosphate  (cytosol)

9. di-trans,poly-cis-Decaprenyl-diphosphate:isopentenyl-diphosphate, EC 2.5.1.31
   7 Isopentenyldiphosphate + trans,trans,cis-Geranylgeranyl diphosphate => 7 PPi + Bactoprenyl diphosphate  (cytosol)

10. CTP: 2-C-Methyl-D-erythritol 4-phosphate cytidylyltransferase, EC 2.7.7.60
   CTP + 2-C-methyl-D-erythritol4-phosphate <=> PPi + 4--cytidine5-diphospho-2-C-methyl-D-erythritol  (cytosol)

11. ATP: 4-(Cytidine 5'-diphospho)-2-C-methyl-D-erythritol, EC 2.7.1.148
   ATP + 4--cytidine5-diphospho-2-C-methyl-D-erythritol <=> ADP + 2-phospho-4--cytidine5-diphospho-2-C-methyl-D-erythritol  (cytosol)

12. 2-Phospho-4-(cytidine 5'-diphospho)-2-C-methyl-D-erythritol, EC 4.6.1.12
   CMP + 2-C-methyl-D-erythritol2-4-cyclodiphosphate => 2-phospho-4--cytidine5-diphospho-2-C-methyl-D-erythritol  (cytosol)

13. 1-Deoxy-D-xylulose-5-phosphate isomeroreductase, EC 1.1.1.267
   NADP + 2-C-methyl-D-erythritol4-phosphate <=> NADPH + H+ + 1-deoxy-D-xylulose5-phosphate  (cytosol)

14. (E)-4-hydroxy-3-methylbut-2-en-1-yl-diphosphate:oxidized ferredoxinoxidoreductase (hydrating), EC 1.17.7.1
   2-C-methyl-D-erythritol2-4-cyclodiphosphate + 2 Reducedferredoxin <=> H2O + 1-Hydroxy-2-methyl-2-butenyl 4-diphosphate + 2 Oxidizedferredoxin  (cytosol)

15. isopentenyl-diphosphate:NAD(P)+ oxidoreductase, EC 1.17.1.2
   NADPH + H+ + 1-Hydroxy-2-methyl-2-butenyl 4-diphosphate => H2O + NADP + Isopentenyldiphosphate  (cytosol)

16. 1-hydroxy-2-methyl-2-(E)-butenyl 4-diphosphate reductase (dmpp), EC 1.17.1.2
   NADH + H+ + 1-Hydroxy-2-methyl-2-butenyl 4-diphosphate => H2O + NAD + DMAPP  (cytosol)